One subsystem of I48 (AGStecher/OMM12-Resource), a genome-scale metabolic model of Bacteroides caecimuris: 6 reactions and 1 gene.

1. ATP:NAD+ 2'-phosphotransferase, EC 2.7.1.23
   ATP + NAD → H+ + ADP + NADP  (cytosol)
   Genes: QQR18745_1
   KEGG R00104; MetaNetX MNXR101882

2. NAD kinase (GTP), EC 2.7.1.23
   NAD + GTP → H+ + NADP + GDP  (cytosol)
   Genes: QQR18745_1

3. NAD kinase (dATP), EC 2.7.1.23
   NAD + dATP → H+ + NADP + dADP  (cytosol)
   Genes: QQR18745_1

4. NAD kinase (dGTP), EC 2.7.1.23
   NAD + dGTP → H+ + NADP + dGDP  (cytosol)
   Genes: QQR18745_1

5. NAD kinase (dCTP), EC 2.7.1.23
   NAD + dCTP → H+ + NADP + dCDP  (cytosol)
   Genes: QQR18745_1

6. NAD kinase (dTTP), EC 2.7.1.23
   NAD + TTP → H+ + NADP + dTDP  (cytosol)
   Genes: QQR18745_1

Subsystem: PWY-8148